Organism: Alistipes shahii WAL 8301
Category: Metabolite Pathway / Metabolic
Propagated by homology from SMP0000927

## Summary
The biosynthesis of purine nucleotides is a complex process that begins with a phosphoribosyl pyrophosphate. This compound interacts with water and L-glutamine through a amidophosphoribosyl transferase resulting in a pyrophosphate, L-glutamic acid and a 5-phosphoribosylamine. The latter compound proceeds to interact with a glycine through an ATP driven phosphoribosylamine-glycine ligase resulting in the addition of glycine to the compound. This reaction releases an ADP, a phosphate, a hydrogen ion and a N1-(5-phospho-β-D-ribosyl)glycinamide. The latter compound interacts with formic acid, through an ATP driven phosphoribosylglycinamide formyltransferase 2 resulting in a phosphate, an ADP, a hydrogen ion and a 5-phosphoribosyl-N-formylglycinamide. The latter compound interacts with L-glutamine, and water through an ATP-driven phosphoribosylformylglycinamide synthetase resulting in a release of a phosphate, an ADP, a hydrogen ion, a L-glutamic acid and a 2-(formamido)-N1-(5-phospho-D-ribosyl)acetamidine. The latter compound interacts with an ATP driven phosphoribosylformylglycinamide cyclo-ligase resulting in a release of ADP, a phosphate, a hydrogen ion and a 5-aminoimidazole ribonucleotide. The latter compound interacts with a hydrogen carbonate through an ATP driven N5-carboxyaminoimidazole ribonucleotide synthetase resulting in a release of a phosphate, an ADP, a hydrogen ion and a N5-carboxyaminoimidazole ribonucleotide.The latter compound then interacts with a N5-carboxyaminoimidazole ribonucleotide mutase resulting in a 5-amino-1-(5-phospho-D-ribosyl)imidazole-4-carboxylate. This compound interacts with an L-aspartic acid through an ATP driven phosphoribosylaminoimidazole-succinocarboxamide synthase resulting in a phosphate, an ADP, a hydrogen ion and a SAICAR. SAICAR interacts with an adenylosuccinate lyase resulting in a fumaric acid and an AICAR. AICAR interacts with a formyltetrahydrofolate through a AICAR transformylase / IMP cyclohydrolase resulting in a release of a tetrahydropterol mono-l-glutamate and a FAICAR. The latter compound, FAICAR, interacts in a reversible reaction through a AICAR transformylase / IMP cyclohydrolase resulting in a release of water and Inosinic acid. Inosinic acid can be metabolized to produce dGTP and dATP three different methods each. dGTP: Inosinic acid, water and NAD are processed by IMP dehydrogenase resulting in a release of NADH, a hydrogen ion and Xanthylic acid. Xanthylic acid interacts with L-glutamine, and water through an ATP driven GMP synthetase resulting in pyrophosphate, AMP, L-glutamic acid, a hydrogen ion and Guanosine monophosphate. The latter compound is the phosphorylated by reacting with an ATP driven guanylate kinase resulting in a release of ADP and a Gaunosine diphosphate. Guanosine diphosphate can be metabolized in three different ways: 1.-Guanosine diphosphate is phosphorylated by an ATP-driven nucleoside diphosphate kinase resulting in an ADP and a Guanosine triphosphate. This compound interacts with a reduced flavodoxin protein through a ribonucleoside-triphosphate reductase resulting in a oxidized flavodoxin a water moleculer and a dGTP 2.-Guanosine diphosphate interacts with a reduced NrdH glutaredoxin-like proteins through a ribonucleoside-diphosphate reductase 2 resulting in the release of an oxidized NrdH glutaredoxin-like protein, a water molecule and a dGDP. The dGDP is then phosphorylated by interacting with an ATP-driven nucleoside diphosphate kinase resulting in an ADP and dGTP. 3.-Guanosine diphosphate interacts with a reduced thioredoxin ribonucleoside diphosphate reductase 1 resulting in a release of a water molecule, an oxidized thioredoxin and a dGDP. The dGDP is then phosphorylated by interacting with an ATP-driven nucleoside diphosphate kinase resulting in an ADP and dGTP. dATP: Inosinic acid interacts with L-aspartic acid through an GTP driven adenylosuccinate synthase results in the release of GDP, a hydrogen ion, a phosphate and N(6)-(1,2-dicarboxyethyl)AMP. The latter compound is then cleaved by a adenylosuccinate lyase resulting in a fumaric acid and an Adenosine monophosphate. This compound is then phosphorylated by an adenylate kinase resulting in the release of ATP and an adenosine diphosphate. Adenosine diphosphate can be metabolized in three different ways: 1.-Adenosine diphosphate is involved in a reversible reaction by interacting with a hydrogen ion and a phosphate through a ATP synthase / thiamin triphosphate synthase resulting in a hydrogen ion, a water molecule and an Adenosine triphosphate. The adenosine triphosphate interacts with a reduced flavodoxin through a ribonucleoside-triphosphate reductase resulting in an oxidized flavodoxin, a water molecule and a dATP 2.- Adenosine diphosphate interacts with an reduced thioredoxin through a ribonucleoside diphosphate reductase 1 resulting in a release of a water molecule, a oxidized thioredoxin and a dADP. The dADP is then phosphorylated by a nucleoside diphosphate kinase resulting in the release of ADP and a dATP 3.- Adenosine diphosphate interacts with an reduced NrdH glutaredoxin-like protein through a ribonucleoside diphosphate reductase 2 resulting in a release of a water molecule, a oxidized glutaredoxin-like protein and a dADP. The dADP is then phosphorylated by a nucleoside diphosphate kinase resulting in the release of ADP and a dATP

Pathway: Purine Nucleotides De Novo Biosynthesis (SMP0436752)